AGORA2 Bifidobacterium animalis lactis CNCM I 2494: Propanoate metabolism
Organism: Bifidobacterium animalis lactis CNCM I 2494
4 reactions and 6 genes.

1. Acetoacetyl Coenzyme A:Acetate Coa-Transferase (AACOAT), EC 6.2.1.16
   Acetoacetate + ATP + CoA -> Acetoacetyl-CoA + AMP + Diphosphate  (cytosol)
   Genes: 1042403.6.peg.783 or 1042403.6.peg.1417 or 1042403.6.peg.697

2. 2-Oxobutanoate formate lyase (OBTFL), EC 2.3.1.54
   2-Oxobutanoate + CoA -> Formate + Propanoyl-CoA  (cytosol)
   Genes: 1042403.6.peg.1089

3. Phosphate acetyltransferase (PTA2), EC 2.3.1.8
   phosphate + Propanoyl-CoA -> CoA + Propanoyl phosphate  (cytosol)
   Genes: 1042403.6.peg.980

4. Propionate kinase (PPAKr), EC 2.7.2.1
   ADP + Propanoyl phosphate <-> ATP + Propionate  (cytosol)
   Genes: 1042403.6.peg.981